A KEGG organism pathway
Organism: Acinetobacter sp. 2019-01-05 (Prokaryotes > Bacteria > other Gammaproteobacteria > Acinetobacter)
Genes are placed on KEGG's reference pathway by orthology. The organism may not use every step.
Only part of this genome's gene assignments is listed here.

Reactions:
Nitrite => Ammonia. Ammonia + 3 NAD+ + 2 H2O <=> Nitrite + 3 NADH + 3 H+ (R00787, EC 1.7.1.4). Catalysed by nitrite reductase [NAD(P)H] large subunit: nirD (SC192_11120).

Name of this pathway: Nitrogen cycle - Acinetobacter sp. 2019-01-05
KEGG pathway aczq01310
Class: Pathway map
